One subsystem of Path2Models BMID000000141613, a genome-scale metabolic model of Thermoanaerobacter wiegelii Rt8.B1: 7 reactions and 9 genes.
The model assigns no subsystems; reactions are grouped by the KEGG pathway of their KEGG reaction, so a group may be only a fragment of its pathway. Arrows are two-way because the pipeline did not curate directions.

- H(+) + beta-D-glucose 6-phosphate(2-) + ADP <=> ATP + D-glucopyranose in the intracellular. ATP:D-glucose 6-phosphotransferase (EC 2.7.1.1, 2.7.1.2), encoded by Thewi_0099 or Thewi_1123 or Thewi_1934. KEGG R00299.
- H2O + 1D-myo-inositol 3-phosphate(2-) <=> myo-inositol + phosphate in the intracellular. 1D-myo-Inositol 3-phosphate phosphohydrolase (EC 3.1.3.25), encoded by Thewi_1872. KEGG R01187.
- H(+) + dTDP-4-dehydro-6-deoxy-L-mannose(2-) + NADPH <=> NADP(+) + dTDP-6-deoxy-beta-L-mannose in the intracellular. dTDP-6-deoxy-L-talose:NADP+ 4-oxidoreductase (EC 1.1.1.133, 1.1.1.134), encoded by Thewi_0788. KEGG R02776, R02777.
- dTDP-4-dehydro-6-deoxy-L-mannose(2-) <=> dTDP-4-dehydro-6-deoxy-alpha-D-glucose in the intracellular. dTDP-4-dehydro-6-deoxy-D-glucose 3,5-epimerase (EC 5.1.3.13), encoded by Thewi_0789. KEGG R06514.
- H2O + dTDP-4-dehydro-6-deoxy-alpha-D-glucose <=> dTDP-alpha-D-glucose in the intracellular. dTDPglucose 4,6-hydro-lyase (EC 4.2.1.46), encoded by Thewi_0786. KEGG R06513.
- H(+) + diphosphate(3-) + dTDP-alpha-D-glucose <=> H(+) + dTTP(3-) + alpha-D-glucose 1-phosphate(2-) in the intracellular. dTTP:alpha-D-glucose-1-phosphate thymidylyltransferase (EC 2.7.7.24, 2.7.7.33), encoded by Thewi_0787. KEGG R02328.
- beta-D-glucose 6-phosphate(2-) <=> alpha-D-glucose 1-phosphate(2-) in the intracellular. alpha-D-Glucose 1-phosphate 1,6-phosphomutase (EC 5.4.2.2, 5.4.2.5), encoded by Thewi_0859. KEGG R08639.

Subsystem: Streptomycin biosynthesis